Reactions with no subsystem in an organism or community that the file does not name (part 58 of 167)
Subsystem of consensus_com (YunliEricHsieh/IMIC), a genome-scale metabolic model of an organism or community that the file does not name. It holds 47517 reactions and 12005 genes.

- MNXM40333 + MNXM1108073 => MNXM3 + MNXM727604 in the cytosol_6. MNXR191159_c6, no gene assigned.
- MNXM3 + MNXM1105935 => MNXM1 + MNXM40333 + MNXM1105999 in the cytosol_6. MNXR190109_c6, no gene assigned.
- MNXM1105999 => MNXM1105998 in the cytosol_6. MNXR95804_c6_r, no gene assigned.
- MNXM1105998 => MNXM1105999 in the cytosol_6. MNXR95804_c6, no gene assigned.
- H2O + MNXM1 + MNXM73 + MNXM1105998 => MNXM9 + MNXM1104151 in the cytosol_6. MNXR148733_c6, encoded by HLX48_RS11400.
- MNXM9 + MNXM1106000 => H2O + MNXM1104316 in the cytosol_6. MNXR187724_c6, encoded by HLX48_RS14355.
- H2O + MNXM1104316 => MNXM1105858 + MNXM1137670 in the cytosol_6. MNXR191970_c6, no gene assigned.
- MNXM1105858 => MNXM1137717 in the cytosol_6. MNXR195411_c6, no gene assigned.
- H2O + MNXM1137717 => MNXM9 + MNXM1105941 in the cytosol_6. MNXR195408_c6, encoded by HLX48_RS07140 or HLX48_RS11150.
- MNXM9 + MNXM935 => MNXM732487 + MNXM1108138 in the cytosol_6. MNXR146182_c6, no gene assigned.
- MNXM1108138 => MNXM732594 in the cytosol_6. MNXR146101_c6, no gene assigned.
- MNXM732594 => MNXM75 + MNXM739945 in the cytosol_6. MNXR153400_c6, encoded by HLX48_RS02305.
- MNXM77 + MNXM739945 => MNXM1106095 in the cytosol_6. MNXR153517_c6_r, encoded by HLX48_RS09980 or HLX48_RS14845.
- MNXM1106095 => MNXM77 + MNXM739946 in the cytosol_6. MNXR153519_c6, encoded by HLX48_RS09980 or HLX48_RS14845.
- MNXM739946 => MNXM77 in the cytosol_6. MNXR146574_c6, encoded by HLX48_RS11940.
- H2O + MNXM77 => MNXM9 + MNXM460 in the cytosol_6. MNXR95764_c6, encoded by HLX48_RS01205.
- MNXM73 + MNXM460 => MNXM23 + MNXM77 in the cytosol_6. MNXR97364_c6, encoded by HLX48_RS11695 or (HLX48_RS07740 and HLX48_RS11695).
- MNXM23 + MNXM739946 => MNXM90136 in the cytosol_6. MNXR153319_c6_r, encoded by HLX48_RS10715.
- MNXM90136 => MNXM23 + MNXM739946 in the cytosol_6. MNXR153319_c6, encoded by HLX48_RS10715.
- MNXM1094052 + MNXM23 => MNXM1108564 in the cytosol_6. MNXR192079_c6_r, encoded by HLX48_RS09855.
- MNXM1108564 => MNXM1094052 + MNXM23 in the cytosol_6. MNXR192079_c6, encoded by HLX48_RS09855.
- MNXM1094052 + MNXM726795 => MNXM1 + MNXM1106156 + MNXM731835 in the cytosol_6. MNXR147312_c6, no gene assigned.
- MNXM1 + MNXM1106156 + MNXM731835 => MNXM1094052 + MNXM726795 in the cytosol_6. MNXR147312_c6_r, no gene assigned.
- MNXM3 + MNXM1094052 => MNXM40333 + MNXM1499 in the cytosol_6. MNXR95897_c6_r, encoded by HLX48_RS02325.
- MNXM40333 + MNXM741339 => H2O + MNXM735047 + MNXM729081 in the cytosol_6. MNXR146319_c6, encoded by HLX48_RS07145.
- 2 MNXM490899 + MNXM729081 => MNXM729383 + MNXM741339 in the cytosol_6. MNXR145127_c6, no gene assigned.
- MNXM1 + MNXM10 + MNXM729383 => MNXM8 + 2 MNXM490899 in the cytosol_6. MNXR100097_c6_r, encoded by HLX48_RS07485.
- MNXM8 + MNXM490899 + MNXM909 => MNXM1 + MNXM10 + MNXM1093274 in the cytosol_6. MNXR101009_c6, encoded by HLX48_RS03805.
- H2O + MNXM1093274 => MNXM1 + MNXM731834 + MNXM490899 in the cytosol_6. MNXR100353_c6, encoded by HLX48_RS02740 or HLX48_RS06465.
- MNXM1 + MNXM1104283 + MNXM1105937 => MNXM1105762 + MNXM1104173 in the cytosol_6. MNXR192391_c6, encoded by HLX48_RS00955 or HLX48_RS02400.
- MNXM1 + MNXM10 + MNXM1104173 => MNXM8 + MNXM1104283 in the cytosol_6. MNXR152821_c6_r, encoded by HLX48_RS04815.
- MNXM735438 + MNXM1104283 => MNXM732620 + MNXM1104173 in the cytosol_6. MNXR152835_c6, encoded by HLX48_RS02625.
- MNXM1105762 + MNXM1104173 => MNXM1104283 + MNXM1105936 in the cytosol_6. MNXR192390_c6_r, encoded by HLX48_RS02400 or HLX48_RS04815.
- MNXM1104283 + MNXM66 => MNXM727276 + MNXM734522 in the cytosol_6. MNXR126823_c6, encoded by HLX48_RS03455.
- MNXM3 + MNXM727276 + MNXM1092441 => MNXM11 + MNXM728294 + MNXM1092440 in the cytosol_6. MNXR154385_c6, encoded by HLX48_RS00875.
- H2O + MNXM1092440 => MNXM1 + MNXM727276 + MNXM1092441 in the cytosol_6. MNXR162546_c6, encoded by HLX48_RS12020.
- MNXM3 + MNXM1 + MNXM1137660 => MNXM40333 + MNXM4296 in the cytosol_6. MNXR108581_c6, encoded by HLX48_RS02325.
- MNXM1 + MNXM40333 + MNXM732594 => MNXM3 + MNXM731177 in the cytosol_6. MNXR151239_c6, encoded by HLX48_RS08295 and HLX48_RS04090.
- MNXM3 + MNXM730 => MNXM40333 + MNXM1384 in the cytosol_6. MNXR95256_c6, encoded by HLX48_RS13955.
- 2 MNXM40333 => MNXM3 + MNXM728294 in the cytosol_6. MNXR95450_c6_r, encoded by HLX48_RS03470.
- MNXM3 + MNXM727276 + MNXM1092471 => MNXM11 + MNXM728294 + MNXM162724 in the cytosol_6. MNXR154386_c6, encoded by HLX48_RS00875.
- H2O + MNXM162724 => MNXM1 + MNXM727276 + MNXM1092471 in the cytosol_6. MNXR162547_c6, encoded by HLX48_RS12020.
- MNXM1 + MNXM1104535 + MNXM1105937 => MNXM1105762 + MNXM1104459 in the cytosol_6. MNXR192635_c6, encoded by HLX48_RS00955 or HLX48_RS02195 or HLX48_RS02400 or HLX48_RS04325.
- MNXM1105762 + MNXM1104459 => MNXM1105936 + MNXM1104535 in the cytosol_6. MNXR192634_c6_r, encoded by HLX48_RS02195.
- MNXM1277 + MNXM1104535 => MNXM727276 + MNXM730792 in the cytosol_6. MNXR190204_c6, encoded by HLX48_RS09270.
- MNXM3 + MNXM727276 + MNXM1092437 => MNXM11 + MNXM728294 + MNXM6018 in the cytosol_6. MNXR154387_c6, encoded by HLX48_RS00875.
- H2O + MNXM6018 => MNXM1 + MNXM727276 + MNXM1092437 in the cytosol_6. MNXR162548_c6, encoded by HLX48_RS12020.
- H2O + 2 MNXM1 + MNXM1015 => MNXM729302 + MNXM13 + MNXM9987 in the cytosol_6. MNXR132730_c6, encoded by HLX48_RS00265.
- MNXM1 + MNXM729302 + MNXM10 + MNXM94056 => H2O + MNXM8 + MNXM728337 in the cytosol_6. MNXR100816_c6_r, encoded by HLX48_RS08310.
- H2O + MNXM8 + MNXM728337 => MNXM1 + MNXM729302 + MNXM10 + MNXM94056 in the cytosol_6. MNXR100816_c6, encoded by HLX48_RS08310.
- MNXM1 + MNXM10 + MNXM5961 => MNXM8 + MNXM162372 in the cytosol_6. MNXR135783_c6, encoded by HLX48_RS14625.
- MNXM91047 + MNXM162372 => MNXM90510 + MNXM740696 in the cytosol_6. MNXR135727_c6, encoded by HLX48_RS09380.
- MNXM3 + MNXM750 + MNXM740696 => MNXM1 + MNXM11 + MNXM728294 + MNXM728540 in the cytosol_6. MNXR151314_c6, encoded by HLX48_RS13635.
- MNXM1 + MNXM738702 + MNXM735438 + MNXM730484 => H2O + MNXM5 + MNXM1103845 in the cytosol_6. MNXR145853_c6, encoded by HLX48_RS02900.
- MNXM8 + MNXM1103845 => MNXM1 + MNXM10 + MNXM1174 in the cytosol_6. MNXR189056_c6, encoded by HLX48_RS03805.
- MNXM1 + MNXM10 + MNXM5958 => MNXM8 + MNXM728703 in the cytosol_6. MNXR135787_c6, encoded by HLX48_RS14625.
- MNXM728703 + MNXM732146 => MNXM90511 + MNXM740696 in the cytosol_6. MNXR135729_c6, encoded by HLX48_RS09380.
- MNXM3 + MNXM402 + MNXM740696 => MNXM1 + MNXM11 + MNXM728294 + MNXM726235 in the cytosol_6. MNXR151219_c6, encoded by HLX48_RS00385 or HLX48_RS13635.
- MNXM1 + MNXM738702 + MNXM735438 + MNXM730486 => H2O + MNXM5 + MNXM1104088 in the cytosol_6. MNXR145851_c6, encoded by HLX48_RS02900.
- MNXM5 + MNXM730486 => MNXM1 + MNXM738702 + MNXM727178 in the cytosol_6. MNXR146802_c6, encoded by HLX48_RS06795.
- 4 MNXM1 + MNXM726770 => 4 MNXM13 + MNXM1322 in the cytosol_6. MNXR146717_c6, encoded by HLX48_RS04480.
- MNXM1 + MNXM2588 => MNXM13 + MNXM2328 in the cytosol_6. MNXR109366_c6, encoded by HLX48_RS09855.
- MNXM1 + MNXM738702 + MNXM740100 => MNXM5 + MNXM376 in the cytosol_6. MNXR109419_c6, encoded by HLX48_RS05520.
- H2O + MNXM5 + MNXM1633 => 2 MNXM1 + MNXM738702 + MNXM3473 in the cytosol_6. MNXR94841_c6, encoded by HLX48_RS01130 or HLX48_RS01630 or HLX48_RS01780 or HLX48_RS04010 or HLX48_RS04220 or HLX48_RS04615 or HLX48_RS04805 or HLX48_RS08190 or HLX48_RS08755.
- H2O + MNXM1 + MNXM1545 => MNXM729302 + MNXM13 + MNXM117 in the cytosol_6. MNXR134580_c6, encoded by HLX48_RS04265.
- MNXM3 + MNXM60 + MNXM117 => MNXM1 + MNXM40333 + MNXM9 + MNXM1122 in the cytosol_6. MNXR105149_c6, encoded by HLX48_RS01155 or HLX48_RS02180 and HLX48_RS14230.
- MNXM1 + MNXM738702 + MNXM727079 => H2O + MNXM5 + MNXM734430 in the cytosol_6. MNXR110325_c6, encoded by HLX48_RS00390.
- H2O + MNXM5 + MNXM4183 => 2 MNXM1 + MNXM738702 + MNXM3287 in the cytosol_6. MNXR105380_c6, encoded by HLX48_RS01130 or HLX48_RS01630 or HLX48_RS01780 or HLX48_RS04010 or HLX48_RS04220 or HLX48_RS04615 or HLX48_RS04805 or HLX48_RS08190 or HLX48_RS08755.
- MNXM1 + MNXM738702 + MNXM3639 => H2O + MNXM5 + MNXM114386 in the cytosol_6. MNXR110326_c6, encoded by HLX48_RS00390.
- H2O + MNXM5 + MNXM730543 => 2 MNXM1 + MNXM738702 + MNXM730643 in the cytosol_6. MNXR94929_c6, encoded by HLX48_RS01130 or HLX48_RS01630 or HLX48_RS01780 or HLX48_RS04010 or HLX48_RS04220 or HLX48_RS04615 or HLX48_RS04805 or HLX48_RS08190 or HLX48_RS08755.
- MNXM1 + MNXM738702 + MNXM2221 => H2O + MNXM5 + MNXM740627 in the cytosol_6. MNXR110394_c6, encoded by HLX48_RS00390.
- MNXM5 + MNXM1202 => MNXM1 + MNXM738702 + MNXM1105131 in the cytosol_6. MNXR188296_c6, encoded by HLX48_RS12735.
- MNXM1 + MNXM738702 + MNXM1105131 => MNXM5 + MNXM1202 in the cytosol_6. MNXR188296_c6_r, encoded by HLX48_RS12735.
- MNXM1202 => H2O + MNXM94056 in the cytosol_6. MNXR97360_c6, no gene assigned.
- MNXM5 + MNXM1202 => MNXM1 + MNXM738702 + MNXM726902 in the cytosol_6. MNXR145320_c6_r, encoded by HLX48_RS12735.
- MNXM1 + MNXM20 + MNXM799 => MNXM13 + MNXM23 + MNXM727528 in the cytosol_6. MNXR151576_c6, encoded by HLX48_RS01910 or HLX48_RS12750 or HLX48_RS14020.
- MNXM729302 + MNXM23 + MNXM735173 => H2O + MNXM927 in the cytosol_6. MNXR96943_c6_r, encoded by HLX48_RS02840 or HLX48_RS11865.
- H2O + MNXM927 => MNXM729302 + MNXM23 + MNXM735173 in the cytosol_6. MNXR96943_c6, encoded by HLX48_RS02840 or HLX48_RS11865.
- MNXM23 + MNXM732376 => MNXM1105732 + MNXM305 in the cytosol_6. MNXR134416_c6_r, encoded by HLX48_RS04215.
- MNXM1105732 + MNXM1107418 => MNXM738068 in the cytosol_6. MNXR138195_c6_r, encoded by HLX48_RS11130.
- MNXM739518 + MNXM738068 => MNXM1 + MNXM26 + MNXM319 in the cytosol_6. MNXR152930_c6, encoded by HLX48_RS02840.
- MNXM1 + MNXM731940 + MNXM727677 => MNXM13 + MNXM727386 + MNXM740696 in the cytosol_6. MNXR145327_c6, encoded by HLX48_RS00875 or HLX48_RS02405 or HLX48_RS04335 or HLX48_RS05570 or HLX48_RS00390 or HLX48_RS13175 or HLX48_RS13270.
- MNXM1 + MNXM738702 + MNXM727386 => MNXM5 + MNXM728726 in the cytosol_6. MNXR152672_c6_r, encoded by HLX48_RS00875 or HLX48_RS02405 or HLX48_RS04335 or HLX48_RS05570 or HLX48_RS00380.
- H2O + MNXM5 + MNXM831 => 2 MNXM1 + MNXM738702 + MNXM2800 in the cytosol_6. MNXR109317_c6, encoded by HLX48_RS01130 or HLX48_RS01630 or HLX48_RS01780 or HLX48_RS04010 or HLX48_RS04220 or HLX48_RS04615 or HLX48_RS04805 or HLX48_RS08190 or HLX48_RS08755 or HLX48_RS08905.
- MNXM1 + MNXM738702 + MNXM728724 => MNXM5 + MNXM728548 in the cytosol_6. MNXR149087_c6, encoded by HLX48_RS00875 or HLX48_RS02405 or HLX48_RS04335 or HLX48_RS05570.
- MNXM5 + MNXM1994 => MNXM1 + MNXM738702 + MNXM831 in the cytosol_6. MNXR109407_c6, encoded by HLX48_RS10810.
- MNXM1 + MNXM738702 + MNXM728591 => MNXM5 + MNXM728540 in the cytosol_6. MNXR149069_c6, encoded by HLX48_RS00875 or HLX48_RS02405 or HLX48_RS04335 or HLX48_RS05570.
- H2O + MNXM5 + MNXM4077 => 2 MNXM1 + MNXM738702 + MNXM3331 in the cytosol_6. MNXR109459_c6, encoded by HLX48_RS01130 or HLX48_RS01630 or HLX48_RS01780 or HLX48_RS04070 or HLX48_RS04220 or HLX48_RS04615 or HLX48_RS08190 or HLX48_RS08755 or HLX48_RS08905.
- MNXM1 + MNXM738702 + MNXM728706 => MNXM5 + MNXM728734 in the cytosol_6. MNXR148728_c6, no gene assigned.
- H2O + MNXM5 + MNXM6361 => 2 MNXM1 + MNXM738702 + MNXM6362 in the cytosol_6. MNXR109745_c6, encoded by HLX48_RS01130 or HLX48_RS01630 or HLX48_RS01780 or HLX48_RS04070 or HLX48_RS04220 or HLX48_RS04615 or HLX48_RS08190 or HLX48_RS08755 or HLX48_RS08905.
- MNXM1 + MNXM738702 + MNXM728711 => MNXM5 + MNXM728536 in the cytosol_6. MNXR149094_c6, encoded by HLX48_RS00875 or HLX48_RS02405 or HLX48_RS04335 or HLX48_RS05570.
- H2O + MNXM5 + MNXM4040 => 2 MNXM1 + MNXM738702 + MNXM4661 in the cytosol_6. MNXR109746_c6, encoded by HLX48_RS01130 or HLX48_RS01630 or HLX48_RS01780 or HLX48_RS04070 or HLX48_RS04220 or HLX48_RS04615 or HLX48_RS08190 or HLX48_RS08755 or HLX48_RS08905.
- MNXM1 + MNXM738702 + MNXM728708 => MNXM5 + MNXM726235 in the cytosol_6. MNXR148949_c6, encoded by HLX48_RS00875 or HLX48_RS02405 or HLX48_RS04335 or HLX48_RS05570.
- H2O + MNXM5 + MNXM858 => 2 MNXM1 + MNXM738702 + MNXM573 in the cytosol_6. MNXR109771_c6, encoded by HLX48_RS04070.
- MNXM1 + MNXM738702 + MNXM733433 => MNXM5 + MNXM728618 in the cytosol_6. MNXR149077_c6, encoded by HLX48_RS00875 or HLX48_RS02405 or HLX48_RS04335 or HLX48_RS05570.
- MNXM5 + MNXM726277 => MNXM1 + MNXM738702 + MNXM741595 in the cytosol_6. MNXR110840_c6, encoded by HLX48_RS03805.
- MNXM1 + MNXM738702 + MNXM728716 => MNXM5 + MNXM728621 in the cytosol_6. MNXR149059_c6, encoded by HLX48_RS00875 or HLX48_RS02405 or HLX48_RS04335 or HLX48_RS05570.
- MNXM5 + MNXM733956 => MNXM1 + MNXM738702 + MNXM733586 in the cytosol_6. MNXR153351_c6, encoded by HLX48_RS02885.
- 2 MNXM1 + 2 MNXM169 => 2 MNXM178 + MNXM1108018 in the cytosol_6. MNXR100757_c6, encoded by HLX48_RS05685 and HLX48_RS06720 and HLX48_RS09265.
- 2 MNXM1 + MNXM20 + MNXM37 + 2 MNXM169 => 2 MNXM741173 + 2 MNXM178 in the cytosol_6. MNXR135025_c6, encoded by HLX48_RS01280.
- MNXM741173 + MNXM1456 => MNXM20 + MNXM1482 in the cytosol_6. MNXR95852_c6, encoded by HLX48_RS06075 or HLX48_RS11155.
- H2O + MNXM1482 => MNXM9 + MNXM1281 in the cytosol_6. MNXR100642_c6, encoded by HLX48_RS07140 or HLX48_RS11245.
- H2O + 2 MNXM8 + MNXM1281 => 3 MNXM1 + 2 MNXM10 + MNXM1107769 in the cytosol_6. MNXR100587_c6, encoded by HLX48_RS07615.
- MNXM1 + MNXM10 + MNXM731831 => MNXM8 + MNXM5319 in the cytosol_6. MNXR145759_c6, encoded by HLX48_RS03605 or HLX48_RS03620 or HLX48_RS06045 or HLX48_RS07210 or HLX48_RS09040 and HLX48_RS06055 and HLX48_RS09030 and HLX48_RS13940 and HLX48_RS13945.
- H2O + MNXM8 + MNXM464 => MNXM1 + MNXM10 + MNXM736417 + MNXM300 in the cytosol_6. MNXR155846_c6, no gene assigned.
- MNXM1 + MNXM10 + MNXM1108176 => MNXM8 + MNXM1233 in the cytosol_6. MNXR192071_c6, encoded by HLX48_RS02275.
- MNXM8 + MNXM1233 => MNXM1 + MNXM10 + MNXM1108176 in the cytosol_6. MNXR192071_c6_r, encoded by HLX48_RS02275.
- MNXM1 + MNXM10 + MNXM2968 => MNXM8 + MNXM10616 in the cytosol_6. MNXR111836_c6, encoded by HLX48_RS03805.
- MNXM8 + MNXM10616 => MNXM1 + MNXM10 + MNXM2968 in the cytosol_6. MNXR111836_c6_r, encoded by HLX48_RS03805.
- 2 MNXM1 + 2 MNXM10 + MNXM617 => 2 MNXM8 + MNXM1103936 in the cytosol_6. MNXR104809_c6, encoded by HLX48_RS10110.
- MNXM1103936 + MNXM740461 => MNXM729302 + MNXM1102150 + MNXM731218 in the cytosol_6. MNXR144590_c6, encoded by HLX48_RS09695.
- H2O + MNXM29 + MNXM1102150 => MNXM1103936 + MNXM737787 in the cytosol_6. MNXR188117_c6_r, encoded by HLX48_RS06920 or HLX48_RS11905.
- 2 MNXM1 + MNXM1103936 + MNXM1094915 => H2O + MNXM511 + MNXM1104522 in the cytosol_6. MNXR166698_c6, encoded by HLX48_RS12860 and HLX48_RS00090.
- H2O + MNXM511 + MNXM1104522 => 2 MNXM1 + MNXM1103936 + MNXM1094915 in the cytosol_6. MNXR166698_c6_r, encoded by HLX48_RS12860 and HLX48_RS00090.
- MNXM1 + MNXM1103936 + MNXM1094915 => MNXM1102376 + MNXM1104522 in the cytosol_6. MNXR165700_c6_r, encoded by HLX48_RS00090 or HLX48_RS12860.
- MNXM1 + MNXM1102376 => H2O + MNXM511 in the cytosol_6. MNXR188454_c6_r, encoded by HLX48_RS04160 or HLX48_RS06905.
- MNXM5 + MNXM1103936 => MNXM1 + MNXM738702 + MNXM281 in the cytosol_6. MNXR190914_c6_r, encoded by HLX48_RS07765 or HLX48_RS08560 or HLX48_RS10110.
- 2 MNXM1 + MNXM107 + MNXM734754 => H2O + MNXM1107903 + MNXM731170 in the cytosol_6. MNXR135075_c6, encoded by HLX48_RS02915.
- MNXM10 + 2 MNXM735438 + 2 MNXM1107903 => MNXM1 + MNXM8 + 2 MNXM732398 in the cytosol_6. MNXR192002_c6, encoded by HLX48_RS02885.
- 6 MNXM1 + MNXM726339 + 6 MNXM169 => 3 H2O + MNXM124865 + 6 MNXM178 in the cytosol_6. MNXR135077_c6, encoded by HLX48_RS02250.
- MNXM418 + MNXM124865 => MNXM26 + MNXM738068 in the cytosol_6. MNXR97007_c6, encoded by HLX48_RS00680.
- MNXM1 + MNXM26 + MNXM729663 => MNXM738068 + MNXM739517 in the cytosol_6. MNXR134353_c6_r, encoded by HLX48_RS02840 or HLX48_RS11865.
- MNXM738068 + MNXM1103718 + MNXM735771 => MNXM1 + MNXM11 + MNXM1103302 + MNXM730898 in the cytosol_6. MNXR188696_c6, encoded by HLX48_RS12490.
- MNXM1103302 + MNXM11392 => MNXM66 + MNXM8379 in the cytosol_6. MNXR136255_c6_r, encoded by HLX48_RS13985.
- MNXM89949 + MNXM66 => MNXM740692 + MNXM91047 in the cytosol_6. MNXR99859_c6, encoded by HLX48_RS00385 or HLX48_RS03455.
- MNXM89949 + MNXM91047 => MNXM740692 + MNXM90510 in the cytosol_6. MNXR95564_c6, encoded by HLX48_RS13385.
- H2O + MNXM90510 => MNXM9 + MNXM3774 in the cytosol_6. MNXR102353_c6, no gene assigned.
- MNXM3 + MNXM3774 => MNXM40333 + MNXM90510 in the cytosol_6. MNXR97097_c6, encoded by HLX48_RS08915.
- MNXM40333 + MNXM1103285 => MNXM728294 + MNXM1103553 in the cytosol_6. MNXR190581_c6_r, encoded by HLX48_RS03470.
- MNXM3 + MNXM1103553 => MNXM1 + MNXM728294 + MNXM1561 in the cytosol_6. MNXR188173_c6, encoded by HLX48_RS00690.
- H2O + MNXM1561 => MNXM11 + MNXM1103553 in the cytosol_6. MNXR188101_c6, encoded by HLX48_RS02525.
- MNXM1103553 => MNXM11 + MNXM731192 in the cytosol_6. MNXR189648_c6, encoded by HLX48_RS12155 or HLX48_RS12815 or HLX48_RS13325.
- H2O + MNXM731192 => MNXM1 + MNXM1101285 in the cytosol_6. MNXR189614_c6, encoded by HLX48_RS00280.
- MNXM1 + MNXM5 + 2 MNXM169 => MNXM738702 + 2 MNXM178 in the cytosol_6. MNXR99642_c6, encoded by HLX48_RS04505.
- MNXM738702 + MNXM8 => MNXM5 + MNXM10 in the cytosol_6. MNXR101898_c6, encoded by HLX48_RS09505 and HLX48_RS09510.
- MNXM1 + MNXM10 + MNXM112 => MNXM8 + MNXM1233 in the cytosol_6. MNXR173149_c6, encoded by HLX48_RS02275.
- MNXM5 + MNXM1233 => MNXM1 + MNXM738702 + MNXM1108176 in the cytosol_6. MNXR191939_c6_r, encoded by HLX48_RS02275.
- MNXM1 + MNXM738702 + MNXM1108176 => MNXM5 + MNXM1233 in the cytosol_6. MNXR191939_c6, encoded by HLX48_RS02275.
- MNXM8 + MNXM1233 => MNXM1 + MNXM10 + MNXM112 in the cytosol_6. MNXR173149_c6_r, encoded by HLX48_RS02275.
- MNXM1 + MNXM10 + MNXM1108175 => MNXM8 + MNXM1233 in the cytosol_6. MNXR192072_c6, encoded by HLX48_RS02275.
- MNXM8 + MNXM1233 => MNXM1 + MNXM10 + MNXM1108175 in the cytosol_6. MNXR192072_c6_r, encoded by HLX48_RS02275.
- MNXM1 + MNXM10 + MNXM10331 => MNXM8 + MNXM14287 in the cytosol_6. MNXR112661_c6, encoded by HLX48_RS01130 or HLX48_RS01630 or HLX48_RS01780 or HLX48_RS04010 or HLX48_RS04220 or HLX48_RS04615 or HLX48_RS04805 or HLX48_RS08190 or HLX48_RS08755.
- MNXM8 + MNXM506 => MNXM1 + MNXM10 + MNXM158 in the cytosol_6. MNXR97816_c6, no gene assigned.
- MNXM1 + MNXM10 + MNXM745 => H2O + MNXM8 + MNXM444 in the cytosol_6. MNXR177561_c6, encoded by HLX48_RS11445 or HLX48_RS12055 and HLX48_RS14560.
- H2O + MNXM8 + MNXM258 => 2 MNXM1 + MNXM10 + MNXM1407 in the cytosol_6. MNXR97842_c6, encoded by HLX48_RS11380.
- MNXM1 + MNXM10 + MNXM17203 => MNXM8 + MNXM8527 in the cytosol_6. MNXR182037_c6, encoded by HLX48_RS05520.
- MNXM1102072 + MNXM8527 => MNXM1 + MNXM1102167 + MNXM7517 in the cytosol_6. MNXR122713_c6, encoded by HLX48_RS10180.
- H2O + MNXM1 + MNXM735438 + MNXM774 => MNXM729302 + MNXM732620 + MNXM730326 in the cytosol_6. MNXR147252_c6, encoded by HLX48_RS06930.
- MNXM1 + MNXM729302 + MNXM10 + MNXM404 => H2O + MNXM8 + MNXM1106762 in the cytosol_6. MNXR191143_c6_r, encoded by HLX48_RS08310.
- MNXM20 + MNXM1106762 => MNXM741173 + MNXM404 in the cytosol_6. MNXR192685_c6, encoded by HLX48_RS06020 or HLX48_RS11210.
- MNXM741173 + MNXM404 => MNXM20 + MNXM1106762 in the cytosol_6. MNXR192685_c6_r, encoded by HLX48_RS06020 or HLX48_RS11210.
- H2O + MNXM8 + MNXM1106762 => MNXM1 + MNXM729302 + MNXM10 + MNXM404 in the cytosol_6. MNXR191143_c6, encoded by HLX48_RS08310.
- MNXM1 + MNXM10 + MNXM727389 => MNXM8 + MNXM7517 in the cytosol_6. MNXR182050_c6, encoded by HLX48_RS05520.
- MNXM737340 + MNXM7517 => MNXM25 + MNXM727389 in the cytosol_6. MNXR153602_c6, encoded by HLX48_RS09075.
- MNXM25 + MNXM731831 => MNXM737340 + MNXM5319 in the cytosol_6. MNXR146489_c6, encoded by HLX48_RS02875 or HLX48_RS09075 or HLX48_RS09070 and HLX48_RS05945.
- MNXM737340 + MNXM1108206 => MNXM1 + MNXM25 + MNXM599 in the cytosol_6. MNXR96093_c6, encoded by HLX48_RS05945.
- MNXM1 + MNXM738702 + MNXM162559 => MNXM5 + MNXM729096 in the cytosol_6. MNXR147292_c6, no gene assigned.
- H2O + MNXM5 + MNXM2283 => 2 MNXM1 + MNXM738702 + MNXM726760 in the cytosol_6. MNXR111077_c6, encoded by HLX48_RS04070.
- MNXM1 + MNXM282 + MNXM741393 => MNXM729066 + MNXM38125 in the cytosol_6. MNXR147394_c6, encoded by HLX48_RS02645.
- MNXM729066 + MNXM38125 => MNXM1 + MNXM282 + MNXM741393 in the cytosol_6. MNXR147394_c6_r, encoded by HLX48_RS02645.
- MNXM1 + MNXM8 + 2 MNXM739110 => MNXM10 + 2 MNXM739058 in the cytosol_6. MNXR146313_c6, encoded by HLX48_RS12710.
- MNXM1 + MNXM10 + MNXM735910 => MNXM8 + MNXM26720 in the cytosol_6. MNXR184115_c6, encoded by HLX48_RS09380.
- MNXM8 + MNXM39 => MNXM10 + MNXM13 in the cytosol_6. MNXR99475_c6, encoded by HLX48_RS01630 or HLX48_RS07840 or HLX48_RS07850 or HLX48_RS13940.
- MNXM1 + MNXM10 + cpd90013 => MNXM8 + cpd90014 in the cytosol_6. rxn90081_c6, encoded by HLX48_RS09380.
- H2O + MNXM8 + MNXM734590 => 2 MNXM1 + MNXM10 + MNXM222 in the cytosol_6. MNXR100060_c6, encoded by HLX48_RS01630 or HLX48_RS04010 or HLX48_RS04700 or HLX48_RS08850.
- 2 MNXM1 + MNXM10 + MNXM735208 => H2O + MNXM8 + MNXM479 in the cytosol_6. MNXR95004_c6_r, encoded by HLX48_RS01630.
- MNXM1 + MNXM10 + MNXM479 => MNXM8 + MNXM4964 in the cytosol_6. MNXR108795_c6_r, encoded by HLX48_RS03805.
- MNXM8 + MNXM4964 => MNXM1 + MNXM10 + MNXM479 in the cytosol_6. MNXR108795_c6, encoded by HLX48_RS03805.
- 2 MNXM1 + MNXM10 + MNXM733010 => H2O + MNXM8 + MNXM2687 in the cytosol_6. MNXR95015_c6_r, no gene assigned.
- MNXM8 + MNXM731214 => MNXM1 + MNXM10 + MNXM741247 in the cytosol_6. MNXR144966_c6, encoded by HLX48_RS04555.
- MNXM1 + MNXM10 + MNXM963 => MNXM341 + MNXM8 in the cytosol_6. MNXR107148_c6_r, encoded by HLX48_RS08560.
- MNXM3 + MNXM341 => MNXM1 + MNXM40333 + MNXM734080 in the cytosol_6. MNXR100390_c6, encoded by HLX48_RS13365.
- MNXM1 + MNXM1108037 => MNXM13 + MNXM115 in the cytosol_6. MNXR192021_c6, encoded by HLX48_RS01530.
- H2O + MNXM1 + MNXM726964 => MNXM729302 + MNXM23 + MNXM96537 in the cytosol_6. MNXR147928_c6, encoded by HLX48_RS02840 or HLX48_RS11865.
- MNXM25 + MNXM23 => MNXM1108543 in the cytosol_6. MNXR145550_c6_r, encoded by HLX48_RS09855.
- MNXM23 + MNXM46 => MNXM114347 in the cytosol_6. MNXR102136_c6_r, encoded by HLX48_RS02680.
- MNXM114347 => MNXM23 + MNXM46 in the cytosol_6. MNXR102136_c6, encoded by HLX48_RS02680.
- MNXM23 + MNXM69 => MNXM1106168 in the cytosol_6. MNXR146939_c6_r, encoded by HLX48_RS01375 and HLX48_RS01370 and HLX48_RS10715.
- MNXM1106168 => MNXM23 + MNXM69 in the cytosol_6. MNXR146939_c6, encoded by HLX48_RS01375 and HLX48_RS01370 and HLX48_RS10715.
- MNXM25 + MNXM69 => MNXM162 in the cytosol_6. MNXR191124_c6_r, encoded by HLX48_RS07955.
- MNXM5 + MNXM162 => MNXM738702 + MNXM13 + MNXM20 in the cytosol_6. MNXR191122_c6, encoded by HLX48_RS07995 or HLX48_RS08000.
- MNXM733010 + MNXM20 => MNXM741173 + MNXM894 in the cytosol_6. MNXR148082_c6, no gene assigned.
- MNXM741173 + MNXM1514 => MNXM759 + MNXM20 in the cytosol_6. MNXR102169_c6, encoded by HLX48_RS03145.
- MNXM735438 + MNXM20 + MNXM1021 => MNXM25 + MNXM13 + MNXM733232 in the cytosol_6. MNXR157832_c6, encoded by HLX48_RS01660.
- MNXM25 + MNXM1104266 => MNXM1104774 + MNXM26 in the cytosol_6. MNXR188880_c6, encoded by HLX48_RS08815.
- MNXM1104774 + MNXM353 => MNXM727276 + MNXM820 in the cytosol_6. MNXR188241_c6, encoded by HLX48_RS09470.
- MNXM3 + MNXM727276 + MNXM1092470 => MNXM11 + MNXM728294 + MNXM1092469 in the cytosol_6. MNXR154388_c6, encoded by HLX48_RS00875.
- H2O + MNXM1092469 => MNXM1 + MNXM727276 + MNXM1092470 in the cytosol_6. MNXR162549_c6, encoded by HLX48_RS12020.
- H2O + MNXM1 + MNXM726955 => MNXM729302 + MNXM23 + MNXM161585 in the cytosol_6. MNXR148215_c6, encoded by HLX48_RS02840 or HLX48_RS11865.
- MNXM1 + MNXM729302 + MNXM10 + MNXM732866 => H2O + MNXM8 + MNXM199 in the cytosol_6. MNXR105183_c6_r, encoded by HLX48_RS08310.
- MNXM3 + MNXM199 + MNXM90885 => MNXM1 + MNXM11 + MNXM728294 + MNXM741267 in the cytosol_6. MNXR146738_c6, encoded by HLX48_RS10600 or HLX48_RS11220.
- MNXM1 + MNXM738702 + MNXM731037 => MNXM5 + MNXM1453 + MNXM90886 in the cytosol_6. MNXR145079_c6, encoded by HLX48_RS12600.
- MNXM5 + MNXM733097 => MNXM1 + MNXM738702 + MNXM728603 in the cytosol_6. MNXR152666_c6, encoded by HLX48_RS00875 or HLX48_RS02405 or HLX48_RS04335 or HLX48_RS05570 or HLX48_RS00380.
- MNXM1 + MNXM741393 + MNXM735848 => MNXM729066 + MNXM2091 in the cytosol_6. MNXR148574_c6, encoded by HLX48_RS02645.
- MNXM729066 + MNXM2091 => MNXM1 + MNXM741393 + MNXM735848 in the cytosol_6. MNXR148574_c6_r, encoded by HLX48_RS02645.
- MNXM1 + MNXM1024 + MNXM1103447 => MNXM13 + MNXM738205 in the cytosol_6. MNXR135305_c6, encoded by HLX48_RS09260 and HLX48_RS09265.
- MNXM727276 + MNXM738205 => MNXM1105985 + MNXM1277 in the cytosol_6. MNXR135216_c6_r, encoded by HLX48_RS09270.
- MNXM735438 + 2 MNXM1105985 => 2 H2O + 2 MNXM1104649 in the cytosol_6. MNXR190541_c6, encoded by HLX48_RS00955 or HLX48_RS02400.
- H2O + MNXM1 + MNXM1104649 => MNXM10007 in the cytosol_6. MNXR125514_c6, encoded by HLX48_RS02415 and HLX48_RS05685.
- MNXM8 + MNXM10007 => 2 MNXM1 + MNXM10 + MNXM1104585 in the cytosol_6. MNXR124968_c6, encoded by HLX48_RS00950.
- MNXM1 + MNXM10 + MNXM1106007 => MNXM8 + MNXM1093479 in the cytosol_6. MNXR152814_c6_r, encoded by HLX48_RS04815.
- MNXM8 + MNXM1093004 => MNXM216 + MNXM1093002 in the cytosol_6. MNXR157533_c6, no gene assigned.
- H2O + MNXM1093002 => MNXM1 + MNXM1104545 + MNXM1093004 in the cytosol_6. MNXR157537_c6, encoded by HLX48_RS06600.
- H2O + MNXM1104545 => 2 MNXM1 + MNXM728294 + MNXM1104056 in the cytosol_6. MNXR152012_c6, encoded by HLX48_RS07790 or HLX48_RS13600 or HLX48_RS14190.
- MNXM1 + MNXM741393 + MNXM2429 => MNXM729066 + MNXM737599 in the cytosol_6. MNXR149041_c6, encoded by HLX48_RS02645.
- MNXM729066 + MNXM737599 => MNXM1 + MNXM741393 + MNXM2429 in the cytosol_6. MNXR149041_c6_r, encoded by HLX48_RS02645.
- MNXM1 + MNXM733503 + MNXM2228 => MNXM162270 + MNXM737233 in the cytosol_6. MNXR149254_c6, encoded by HLX48_RS02135.
- 2 H2O + MNXM1 + MNXM2709 => MNXM729302 + MNXM737266 in the cytosol_6. MNXR150090_c6, encoded by HLX48_RS04365.
- MNXM729302 + MNXM733981 => 2 H2O + MNXM1 + MNXM5613 in the cytosol_6. MNXR145813_c6_r, encoded by HLX48_RS04365.
- MNXM1 + MNXM738702 + MNXM6837 => MNXM5 + MNXM5389 in the cytosol_6. MNXR94943_c6, encoded by HLX48_RS00380.
- MNXM5389 => H2O + MNXM5959 in the cytosol_6. MNXR94878_c6, encoded by HLX48_RS09995 or HLX48_RS13170.
- MNXM1 + MNXM738702 + MNXM5959 => MNXM5 + MNXM5679 in the cytosol_6. MNXR135778_c6, no gene assigned.
- MNXM8 + MNXM5679 => MNXM1 + MNXM10 + MNXM5959 in the cytosol_6. MNXR135777_c6_r, encoded by HLX48_RS14625.
- MNXM1 + MNXM10 + MNXM736417 => MNXM8 + MNXM729800 in the cytosol_6. MNXR95708_c6_r, encoded by HLX48_RS09515.
- MNXM732620 + MNXM729800 => 2 H2O + MNXM736417 in the cytosol_6. MNXR103159_c6, encoded by HLX48_RS03580 or HLX48_RS09515.
- MNXM736417 + MNXM732866 => MNXM959 in the cytosol_6. MNXR94792_c6, encoded by HLX48_RS12440.
- MNXM1 + MNXM10 + MNXM736417 + MNXM300 => H2O + MNXM8 + MNXM464 in the cytosol_6. MNXR155846_c6_r, no gene assigned.
- H2O + MNXM1 + MNXM464 + MNXM1105937 => MNXM1105762 + MNXM736417 + MNXM300 in the cytosol_6. MNXR153376_c6, encoded by HLX48_RS04170.
- MNXM1105762 + MNXM1093195 => 2 MNXM1 + MNXM1105936 + MNXM1093205 in the cytosol_6. MNXR154230_c6_r, encoded by HLX48_RS04815.
- MNXM1 + MNXM731940 + MNXM5086 => MNXM13 + MNXM740696 + MNXM6837 in the cytosol_6. MNXR135711_c6, encoded by HLX48_RS00390 or HLX48_RS13175.
- MNXM3 + MNXM740696 + MNXM83847 => 2 MNXM1 + MNXM11 + MNXM728294 + MNXM1469 in the cytosol_6. MNXR135716_c6, encoded by HLX48_RS00385.
- MNXM91053 + MNXM1469 => MNXM90512 + MNXM740696 in the cytosol_6. MNXR135725_c6, encoded by HLX48_RS09380.
- MNXM3 + MNXM1043 + MNXM740696 => MNXM1 + MNXM11 + MNXM728294 + MNXM728618 in the cytosol_6. MNXR135721_c6, encoded by HLX48_RS13635 or HLX48_RS00385.
- MNXM1 + MNXM728548 + MNXM734522 => MNXM740696 + MNXM737416 in the cytosol_6. MNXR151279_c6, encoded by HLX48_RS09380.
- MNXM1103718 + MNXM737416 => MNXM1 + MNXM11 + MNXM736330 in the cytosol_6. MNXR153303_c6, encoded by HLX48_RS13230.
- MNXM1 + MNXM162484 + MNXM734212 => MNXM740696 + MNXM737491 in the cytosol_6. MNXR135728_c6, encoded by HLX48_RS09380.
- H2O + MNXM737491 => MNXM1 + MNXM236 + MNXM5481 in the cytosol_6. MNXR146077_c6, encoded by HLX48_RS05305.
- MNXM1 + MNXM738702 + MNXM5960 => MNXM5 + MNXM1469 in the cytosol_6. MNXR135780_c6, no gene assigned.
- MNXM1 + MNXM66 + MNXM1469 => MNXM91053 + MNXM740696 in the cytosol_6. MNXR135826_c6, encoded by HLX48_RS03455.
- MNXM740696 + MNXM737416 => MNXM1 + MNXM728548 + MNXM734522 in the cytosol_6. MNXR151279_c6_r, encoded by HLX48_RS09380.
- MNXM1 + MNXM738702 + MNXM728711 => MNXM5 + MNXM728537 in the cytosol_6. MNXR135782_c6, no gene assigned.
- MNXM5 + MNXM733050 => MNXM1 + MNXM738702 + MNXM728607 in the cytosol_6. MNXR152676_c6, encoded by HLX48_RS00875 or HLX48_RS02405 or HLX48_RS04335 or HLX48_RS05570 or HLX48_RS00380.
- MNXM1 + MNXM738702 + MNXM5961 => MNXM5 + MNXM162372 in the cytosol_6. MNXR135784_c6, no gene assigned.
- MNXM1 + MNXM66 + MNXM162372 => MNXM91047 + MNXM740696 in the cytosol_6. MNXR135828_c6, encoded by HLX48_RS03455.
- MNXM1104283 + MNXM740696 => MNXM727276 + MNXM728548 in the cytosol_6. MNXR151376_c6_r, encoded by HLX48_RS01455 and HLX48_RS00375.
- MNXM3 + MNXM727276 + MNXM1092468 => MNXM11 + MNXM728294 + MNXM1092467 in the cytosol_6. MNXR154389_c6, encoded by HLX48_RS00875.
- H2O + MNXM1092467 => MNXM1 + MNXM727276 + MNXM1092468 in the cytosol_6. MNXR162550_c6, encoded by HLX48_RS12020.
- MNXM1 + MNXM738702 + MNXM5958 => MNXM5 + MNXM728703 in the cytosol_6. MNXR135788_c6, no gene assigned.
- MNXM5 + MNXM728726 => MNXM1 + MNXM738702 + MNXM727386 in the cytosol_6. MNXR152672_c6, encoded by HLX48_RS00875 or HLX48_RS02405 or HLX48_RS04335 or HLX48_RS05570 or HLX48_RS00380.
- MNXM1 + MNXM66 + MNXM728537 => MNXM740696 + MNXM732966 in the cytosol_6. MNXR135827_c6, encoded by HLX48_RS03455.
- MNXM728537 + MNXM732966 => MNXM740696 + MNXM731669 in the cytosol_6. MNXR135726_c6, encoded by HLX48_RS09380.
- MNXM1103718 + MNXM731669 => MNXM1 + MNXM11 + MNXM734067 in the cytosol_6. MNXR153306_c6, encoded by HLX48_RS13230.
- MNXM1 + MNXM66 + MNXM728703 => MNXM740696 + MNXM732146 in the cytosol_6. MNXR135830_c6, encoded by HLX48_RS03455.
- H2O + MNXM732146 => 2 MNXM1 + MNXM66 + MNXM65309 in the cytosol_6. MNXR135846_c6, encoded by HLX48_RS10350.
- MNXM1 + MNXM1104266 + MNXM731940 => MNXM727276 + MNXM13 + MNXM727386 in the cytosol_6. MNXR145330_c6, encoded by HLX48_RS13270.
- MNXM3 + MNXM727276 + MNXM1092443 => MNXM11 + MNXM728294 + MNXM1092444 in the cytosol_6. MNXR154390_c6, encoded by HLX48_RS00875.
- H2O + MNXM1092444 => MNXM1 + MNXM727276 + MNXM1092443 in the cytosol_6. MNXR162551_c6, encoded by HLX48_RS12020.
- MNXM1 + MNXM738702 + MNXM2178 => MNXM5 + MNXM558 in the cytosol_6. MNXR101893_c6, encoded by HLX48_RS05520.
- MNXM737340 + MNXM558 => MNXM25 + MNXM2178 in the cytosol_6. MNXR99639_c6, encoded by HLX48_RS02875.
- MNXM2178 + MNXM66 => MNXM77 + MNXM558 in the cytosol_6. MNXR99882_c6, encoded by HLX48_RS14670.
- MNXM77 => MNXM9 + MNXM310 in the cytosol_6. MNXR101551_c6, encoded by HLX48_RS02335 (can also be spontaneous).
- H2O + MNXM310 => MNXM1 + MNXM731834 in the cytosol_6. MNXR100354_c6, encoded by HLX48_RS05645.
- 2 MNXM1 + MNXM92575 => MNXM13 + MNXM162980 in the cytosol_6. MNXR135980_c6, encoded by HLX48_RS01530.
- 2 MNXM1 + MNXM92581 => MNXM13 + MNXM162700 in the cytosol_6. MNXR135981_c6, encoded by HLX48_RS01530.
- 2 MNXM1 + MNXM92580 => MNXM13 + MNXM146608 in the cytosol_6. MNXR135982_c6, encoded by HLX48_RS01530.
- 2 MNXM1 + MNXM734049 => MNXM32178 + MNXM13 in the cytosol_6. MNXR146145_c6, encoded by HLX48_RS01530.
- MNXM32178 + MNXM738204 => MNXM1 + MNXM34810 + MNXM7493 in the cytosol_6. MNXR152960_c6, encoded by HLX48_RS05865.
- 2 MNXM1 + MNXM92576 => MNXM13 + MNXM1945 in the cytosol_6. MNXR135983_c6, encoded by HLX48_RS01530.
- 2 MNXM1102072 + MNXM1945 => 3 MNXM1 + 2 MNXM1102167 + MNXM736946 in the cytosol_6. MNXR135741_c6, encoded by HLX48_RS00005.
- 2 MNXM1 + MNXM740002 => MNXM13 + MNXM733923 in the cytosol_6. MNXR146147_c6, encoded by HLX48_RS01530.
- 2 MNXM1 + MNXM92578 => MNXM13 + MNXM162770 in the cytosol_6. MNXR135984_c6, encoded by HLX48_RS01530.
- 2 MNXM1102072 + MNXM162770 => 3 MNXM1 + 2 MNXM1102167 + MNXM736949 in the cytosol_6. MNXR135742_c6, encoded by HLX48_RS00005.
- MNXM1 + MNXM735438 + MNXM1104352 => MNXM732620 + MNXM1104783 in the cytosol_6. MNXR152841_c6, encoded by HLX48_RS02625.
- H2O + MNXM1104783 => MNXM1103315 in the cytosol_6. MNXR190956_c6_r, encoded by HLX48_RS02415 or HLX48_RS04825 or HLX48_RS04835 or HLX48_RS05685.
- MNXM1103315 => H2O + MNXM1104783 in the cytosol_6. MNXR190956_c6, encoded by HLX48_RS02415 or HLX48_RS04825 or HLX48_RS04835 or HLX48_RS05685.
- MNXM8 + MNXM1103315 => MNXM1 + MNXM10 + MNXM1104572 in the cytosol_6. MNXR188212_c6, encoded by HLX48_RS04835 or HLX48_RS05685.
- 2 MNXM1 + MNXM10 + MNXM737265 => H2O + MNXM8 + MNXM473 in the cytosol_6. MNXR152946_c6_r, encoded by HLX48_RS01630 or HLX48_RS04010 or HLX48_RS04700.
- H2O + MNXM8 + MNXM473 => MNXM1 + MNXM10 + MNXM737266 in the cytosol_6. MNXR152947_c6, encoded by HLX48_RS01130 or HLX48_RS01630 or HLX48_RS01780 or HLX48_RS04010 or HLX48_RS04220 or HLX48_RS04615 or HLX48_RS04805 or HLX48_RS08190 or HLX48_RS08755 or HLX48_RS08905.
- MNXM1 + MNXM10 + MNXM729595 => MNXM8 + MNXM1104965 in the cytosol_6. MNXR96232_c6_r, encoded by HLX48_RS07115.
- H2O + MNXM8 + MNXM1895 => 2 MNXM1 + MNXM10 + MNXM1312 in the cytosol_6. MNXR100083_c6, encoded by HLX48_RS04220.
- 2 MNXM1 + MNXM10 + MNXM1407 => H2O + MNXM8 + MNXM258 in the cytosol_6. MNXR97842_c6_r, encoded by HLX48_RS11380.
- H2O + MNXM73 + MNXM258 => MNXM9 + MNXM1219 in the cytosol_6. MNXR97218_c6, encoded by HLX48_RS00610 or HLX48_RS10125.
- MNXM1219 => MNXM9 + MNXM736874 in the cytosol_6. MNXR153354_c6, encoded by HLX48_RS01275.
- MNXM736874 => H2O + MNXM611 in the cytosol_6. MNXR153359_c6, encoded by HLX48_RS08010 or HLX48_RS08900.
- MNXM9 + MNXM8 + MNXM739946 => MNXM1 + MNXM10 + MNXM1108073 in the cytosol_6. MNXR191943_c6, encoded by HLX48_RS06375 or HLX48_RS12085.
- MNXM1 + MNXM10 + MNXM1108073 => MNXM9 + MNXM8 + MNXM739945 in the cytosol_6. MNXR144947_c6_r, encoded by HLX48_RS06375 or HLX48_RS11380 or HLX48_RS12085.
- MNXM77 + MNXM739945 => MNXM1103932 in the cytosol_6. MNXR146531_c6_r, no gene assigned.
- MNXM1103932 => MNXM77 + MNXM739945 in the cytosol_6. MNXR146531_c6, no gene assigned.
- MNXM739945 + MNXM733314 => MNXM1104056 + MNXM186 in the cytosol_6. MNXR104868_c6_r, encoded by HLX48_RS11375.
- MNXM258 + MNXM186 => MNXM1107898 + MNXM739946 in the cytosol_6. MNXR106812_c6_r, encoded by HLX48_RS11375.
- MNXM1107898 => MNXM1105856 in the cytosol_6. MNXR191976_c6_r, encoded by HLX48_RS01480 or HLX48_RS04125.
- MNXM1105856 => MNXM1105858 in the cytosol_6. MNXR191107_c6_r, encoded by HLX48_RS01480 or HLX48_RS04125.
- MNXM1105858 => MNXM1107898 in the cytosol_6. MNXR191975_c6, encoded by HLX48_RS01480 or HLX48_RS04125.
- MNXM1 + MNXM10 + MNXM1107898 => MNXM8 + MNXM90126 in the cytosol_6. MNXR191290_c6_r, no gene assigned.
- H2O + MNXM8 + MNXM1378 => 2 MNXM1 + MNXM10 + MNXM1406 in the cytosol_6. MNXR111060_c6, encoded by HLX48_RS04220.
- 2 MNXM1 + MNXM10 + MNXM1093031 => H2O + MNXM8 + MNXM1093035 in the cytosol_6. MNXR157557_c6_r, encoded by HLX48_RS04220.
- MNXM8 + MNXM731248 => MNXM1 + MNXM10 + MNXM731056 in the cytosol_6. MNXR145064_c6, no gene assigned.
- 2 MNXM1 + MNXM10 + MNXM1093026 => H2O + MNXM8 + MNXM1093032 in the cytosol_6. MNXR157561_c6_r, encoded by HLX48_RS04220.
- H2O + MNXM8 + MNXM435 => 2 MNXM1 + MNXM10 + MNXM732052 in the cytosol_6. MNXR100310_c6, encoded by HLX48_RS01630 or HLX48_RS04010 or HLX48_RS04700 or HLX48_RS06090 or HLX48_RS08850 or HLX48_RS14925.
- 2 MNXM1 + MNXM10 + MNXM1406 => H2O + MNXM8 + MNXM1378 in the cytosol_6. MNXR111060_c6_r, encoded by HLX48_RS04220.
- MNXM8 + MNXM1091847 => MNXM1 + MNXM10 + MNXM1091919 in the cytosol_6. MNXR158014_c6, encoded by HLX48_RS00950 or HLX48_RS05685.
- MNXM727276 + MNXM1091919 => MNXM1104266 + MNXM1106135 in the cytosol_6. MNXR159055_c6, encoded by HLX48_RS05680.
- MNXM1104266 + MNXM1104405 => MNXM727276 + MNXM91783 in the cytosol_6. MNXR111520_c6, encoded by HLX48_RS00935 or HLX48_RS05240 or HLX48_RS05680 or HLX48_RS08870 or HLX48_RS11690 or HLX48_RS12455.
- MNXM3 + MNXM727276 + MNXM1092465 => MNXM11 + MNXM728294 + MNXM1092466 in the cytosol_6. MNXR154392_c6, encoded by HLX48_RS00875.
- H2O + MNXM1092466 => MNXM1 + MNXM727276 + MNXM1092465 in the cytosol_6. MNXR162552_c6, encoded by HLX48_RS12020.
- 2 H2O + MNXM1 + MNXM5613 => MNXM729302 + MNXM1105732 in the cytosol_6. MNXR145814_c6, encoded by HLX48_RS04365.
- MNXM1105732 + MNXM12354 => H2O + MNXM163857 in the cytosol_6. MNXR134413_c6_r, encoded by HLX48_RS03485.
- H2O + MNXM163857 => MNXM1105732 + MNXM12354 in the cytosol_6. MNXR134413_c6, encoded by HLX48_RS03485.
- MNXM1105732 + MNXM434 => MNXM23 + MNXM282 in the cytosol_6. MNXR109738_c6_r, encoded by HLX48_RS04215 or HLX48_RS04610.
- MNXM729302 + MNXM1105732 => 2 H2O + MNXM1 + MNXM5613 in the cytosol_6. MNXR145814_c6_r, encoded by HLX48_RS04365.
- MNXM1 + MNXM91692 => MNXM13 + MNXM91271 in the cytosol_6. MNXR136189_c6, encoded by HLX48_RS01530.
- MNXM1 + MNXM1104283 + MNXM734522 => MNXM727276 + MNXM737416 in the cytosol_6. MNXR151276_c6, encoded by HLX48_RS09380.
- MNXM3 + MNXM727276 + MNXM1092447 => MNXM11 + MNXM728294 + MNXM4929 in the cytosol_6. MNXR154393_c6, encoded by HLX48_RS00875.
- H2O + MNXM4929 => MNXM1 + MNXM727276 + MNXM1092447 in the cytosol_6. MNXR162553_c6, encoded by HLX48_RS12020.
- MNXM1 + MNXM1104352 + MNXM734212 => MNXM727276 + MNXM737491 in the cytosol_6. MNXR136209_c6, encoded by HLX48_RS09380.
- MNXM3 + MNXM727276 + MNXM1092445 => MNXM11 + MNXM728294 + MNXM1092446 in the cytosol_6. MNXR154394_c6, encoded by HLX48_RS00875.
- H2O + MNXM1092446 => MNXM1 + MNXM727276 + MNXM1092445 in the cytosol_6. MNXR162554_c6, encoded by HLX48_RS12020.